Aquifex aeolicus VF5 SEED model (Fxe/biomodels): Heme and Siroheme Biosynthesis
Organism: Aquifex aeolicus VF5
11 reactions and 10 genes.

1. L-glutamate-semialdehyde: NADP+, EC 1.2.1.70
   NADPH + H+ + L-Glutamyl-tRNA-Glu ⇌ NADP + L-Glutamate1-semialdehyde + tRNA-Glu  (cytosol)
   Genes: peg.893

2. (S)-4-Amino-5-oxopentanoate 4,5-aminomutase, EC 5.4.3.8
   5-Aminolevulinate ⇌ L-Glutamate1-semialdehyde  (cytosol)
   Genes: peg.574

3. 5-Aminolevulinate hydro-lyase(adding 5-aminolevulinate and, EC 4.2.1.24
   2 5-Aminolevulinate → 2 H2O + H+ + Porphobilinogen  (cytosol)
   Genes: peg.1460

4. Porphobilinogen ammonia-lyase (polymerizing), EC 2.5.1.61
   H2O + 4 Porphobilinogen → 4 NH3 + Hydroxymethylbilane  (cytosol)
   Genes: peg.196

5. Hydroxymethylbilane hydro-lyase(cyclizing), EC 4.2.1.75
   Hydroxymethylbilane ⇌ H2O + UroporphyrinogenIII  (cytosol)
   Genes: peg.1228

6. Uroporphyrinogen-III carboxy-lyase, EC 4.1.1.37
   4 H+ + UroporphyrinogenIII ⇌ 4 CO2 + CoproporphyrinogenIII  (cytosol)
   Genes: peg.242

7. coproporphyrinogen-III:S-adenosyl-L-methionine, EC 1.3.99.22
   2 S-Adenosyl-L-methionine + CoproporphyrinogenIII ⇌ 2 CO2 + 2 L-Methionine + ProtoporphyrinogenIX + 2 5'-Deoxyadenosine  (cytosol)
   Genes: peg.1470

8. Protoporphyrinogen-IX:oxygen oxidoreductase, EC 1.3.3.4
   3 O2 + 2 ProtoporphyrinogenIX ⇌ 6 H2O + 2 Protoporphyrin  (cytosol)
   Genes: peg.1398

9. Protoporphyrin ferro-lyase, EC 4.99.1.1
   Protoporphyrin + Fe2+ ⇌ Heme + 2 H+  (cytosol)
   Genes: peg.661

10. S-Adenosyl-L-methionine:uroporphyrin-III C-methyltransferase, EC 2.1.1.107
   2 S-Adenosyl-L-methionine + UroporphyrinogenIII ⇌ 2 S-Adenosyl-homocysteine + 2 H+ + Precorrin 2  (cytosol)
   Genes: peg.159

11. Uroporphyrinogen I carboxy-lyase, EC 4.1.1.37
   4 H+ + UroporphyrinogenI ⇌ 4 CO2 + CoproporphyrinogenI  (cytosol)
   Genes: peg.242